Model Exported from COBRA Toolbox (ankueken/concordant_complexes): Calvin-Benson cycle
Organism: Arabidopsis thaliana
5 reactions.

- Dihydroxyacetone phosphate + Erythrose 4-phosphate => Sedoheptulose 1,7-bisphosphate in the unknownCompartment2. SBP aldolase (EC 4.1.2.13), no gene assigned.
- H2O, water + Sedoheptulose 1,7-bisphosphate => Orthophosphate + Sedoheptulose 7-phosphate in the unknownCompartment2. SBPase_h (EC 3.1.3.37), no gene assigned.
- Adenosine triphosphate + Ribulose 5-phosphate => H+, proton + Adenosine diphosphate + Ribulose 1,5-bisphosphate in the unknownCompartment2. Ru5P kinase (EC 2.7.1.19), no gene assigned.
- H+, proton + Nicotinamide adenine dinucleotide phosphate - reduced + 3-Phospho-D-glyceroyl phosphate => Nicotinamide adenine dinucleotide phosphate + Orthophosphate + Glyceraldehyde 3-phosphate in the unknownCompartment2. GAP dehydrogenase (EC 1.2.1.13), no gene assigned. PMID 20516587.
- H2O, water + Ribulose 1,5-bisphosphate + CO2, carbon dioxide => 2 H+, proton + 2 3-Phosphoglycerate in the unknownCompartment2. RuBisCO (EC 4.1.1.39), no gene assigned.